Glycerolipid metabolism in Lactobacillus versmoldensis DSM 14857 KCTC 3814
Subsystem of EMBL GEMs Lactobacillus versmoldensis DSM 14857 KCTC 3814, a genome-scale metabolic model of Lactobacillus versmoldensis DSM 14857 KCTC 3814. It holds 3 reactions and 7 genes.
The model file names no subsystems; reactions are grouped by the subsystem or pathway that their identifiers have in BiGG, VMH, KEGG or MetaCyc, so a group may be only a fragment of its pathway.

1. Alcohol dehydrogenase  glycerol  NADP (ALCD19y), EC 1.1.1.72
   D-Glyceraldehyde + H+ + NADPH -> Glycerol + NADP+  (cytosol)
   Genes: WP_010624334.1 or WP_010624477.1 or WP_010625018.1

2. Glycerol dehydratase (GLYCDH), EC 4.2.1.30
   Glycerol -> H2O + 3-Hydroxypropanal  (cytosol)
   Genes: WP_010624099.1 and WP_010624100.1 and WP_010624101.1

3. Dihydroxyacetone kinase (DHAK), EC 2.7.1.29
   ATP + Dihydroxyacetone -> ADP + Dihydroxyacetone phosphate + H+  (cytosol)
   Genes: WP_010623782.1